One subsystem of results_no_weight_file (opencobra/cobratoolbox), a genome-scale metabolic model of Escherichia coli str. K-12 substr. MG1655: 10 reactions and 11 genes.

reaction | equation | compartment | EC | gene rule | PMID
alanine racemase | L-Alanine <-> D-Alanine | cytosol | 5.1.1.1 | (alr) or (dadX) | -
D-Amino acid dehydrogenase | D-Alanine + FAD + H2O -> FADH2 + Ammonium + Pyruvate | cytosol | 1.4.99.1 | dadA | -
L-alanine transaminase | 2-Oxoglutarate + L-Alanine <-> L-Glutamate + Pyruvate | cytosol | 2.6.1.2 | - | -
aspartate transaminase | 2-Oxoglutarate + L-Aspartate <-> L-Glutamate + Oxaloacetate | cytosol | 2.6.1.1 | aspC | -
L-asparaginase | L-Asparagine + H2O -> L-Aspartate + Ammonium | periplasm | 3.5.1.1, 3.5.1.38, 3.5.5.4 | ansB | -
Valine-pyruvate aminotransferase | 3-Methyl-2-oxobutanoate + L-Alanine -> Pyruvate + L-Valine | cytosol | - | avtA | -
L-asparaginase | L-Asparagine + H2O -> L-Aspartate + Ammonium | cytosol | 3.5.1.1, 3.5.1.38, 3.5.5.4 | (iaaA) or (ansA) | -
asparagine synthase (glutamine-hydrolysing) | L-Aspartate + ATP + L-Glutamine + H2O -> AMP + L-Asparagine + L-Glutamate + H+ + Diphosphate | cytosol | 6.3.5.4 | asnB | -
asparagine synthetase | L-Aspartate + ATP + Ammonium -> AMP + L-Asparagine + H+ + Diphosphate | cytosol | 6.3.1.1, 6.3.5.4 | asnA | -
L-aspartase | L-Aspartate -> Fumarate + Ammonium | cytosol | 4.3.1.1 | aspA | -

Subsystem: Alanine and Aspartate Metabolism